A KEGG organism pathway
Organism: Corynebacterium auriscanis (Prokaryotes > Bacteria > Actinomycetota > Corynebacterium)
The steps and any description are KEGG's general ones. This genome's genes are matched to them by orthology.
Only part of this genome's gene assignments is listed here.

[Reaction sequence 1]
Step 1: Pyruvate => (S)-2-Acetolactate. (S)-2-Acetolactate + CO2 <=> 2 Pyruvate (R00226, EC 2.2.1.6). Catalysed by acetolactate synthase I/II/III large subunit: ilvB (CAURIC_06985); acetolactate synthase I/III small subunit: ilvH (CAURIC_06980).
Step 2: (S)-2-Acetolactate <=> 3-Hydroxy-3-methyl-2-oxobutanoic acid (R05071, EC 1.1.1.86). Catalysed by ketol-acid reductoisomerase: ilvC (CAURIC_06975).
Step 3: 3-Hydroxy-3-methyl-2-oxobutanoic acid => (R)-2,3-Dihydroxy-3-methylbutanoate. (R)-2,3-Dihydroxy-3-methylbutanoate + NADP+ <=> 3-Hydroxy-3-methyl-2-oxobutanoic acid + NADPH + H+ (R04440, EC 1.1.1.86). Catalysed by ketol-acid reductoisomerase: ilvC.
* Alternative to steps 2-3: (S)-2-Acetolactate => (R)-2,3-Dihydroxy-3-methylbutanoate. (R)-2,3-Dihydroxy-3-methylbutanoate + NADP+ <=> (S)-2-Acetolactate + NADPH + H+ (R04439, EC 1.1.1.86). Catalysed by ketol-acid reductoisomerase: ilvC.
Step 4: (R)-2,3-Dihydroxy-3-methylbutanoate => 3-Methyl-2-oxobutanoic acid. (R)-2,3-Dihydroxy-3-methylbutanoate <=> 3-Methyl-2-oxobutanoic acid + H2O (R04441, EC 4.2.1.9). Catalysed by dihydroxy-acid dehydratase: ilvD (CAURIC_07000).
Step 5: 3-Methyl-2-oxobutanoic acid <=> L-Valine. L-Valine + 2-Oxoglutarate <=> 3-Methyl-2-oxobutanoic acid + L-Glutamate (R01214, EC 2.6.1.42). Catalysed by branched-chain amino acid aminotransferase: ilvE (CAURIC_03915).
Step 6: New starting compound: 2-Oxobutanoate => (S)-2-Aceto-2-hydroxybutanoate. Pyruvate + 2-Oxobutanoate <=> (S)-2-Aceto-2-hydroxybutanoate + CO2 (R08648, EC 2.2.1.6). Catalysed by acetolactate synthase I/II/III large subunit: ilvB; acetolactate synthase I/III small subunit: ilvH.
Step 7: (S)-2-Aceto-2-hydroxybutanoate <=> (R)-3-Hydroxy-3-methyl-2-oxopentanoate (R05069, EC 1.1.1.86). Catalysed by ketol-acid reductoisomerase: ilvC.
Step 8: (R)-3-Hydroxy-3-methyl-2-oxopentanoate => (R)-2,3-Dihydroxy-3-methylpentanoate. (R)-2,3-Dihydroxy-3-methylpentanoate + NADP+ <=> (R)-3-Hydroxy-3-methyl-2-oxopentanoate + NADPH + H+ (R05068, EC 1.1.1.86). Catalysed by ketol-acid reductoisomerase: ilvC.
Step 9: (R)-2,3-Dihydroxy-3-methylpentanoate => (S)-3-Methyl-2-oxopentanoic acid. (R)-2,3-Dihydroxy-3-methylpentanoate <=> (S)-3-Methyl-2-oxopentanoic acid + H2O (R05070, EC 4.2.1.9). Catalysed by dihydroxy-acid dehydratase: ilvD.
Step 10: (S)-3-Methyl-2-oxopentanoic acid <=> L-Isoleucine. L-Isoleucine + 2-Oxoglutarate <=> (S)-3-Methyl-2-oxopentanoic acid + L-Glutamate (R02199, EC 2.6.1.42). Catalysed by branched-chain amino acid aminotransferase: ilvE.

[Reaction sequence 2]
Step 1: Oxaloacetate + Acetyl-CoA => Citrate. Citrate + CoA <=> Acetyl-CoA + H2O + Oxaloacetate (R00351, EC 2.3.3.1, 2.3.3.5). Catalysed by citrate synthase: gltA2 (CAURIC_02620); 2-methylcitrate synthase: prpC2 (CAURIC_09070).
Step 2: Citrate => Isocitrate. Citrate <=> cis-Aconitate + H2O (R01325, EC 4.2.1.3). Catalysed by aconitate hydratase A / 2-methylisocitrate dehydratase: acn (CAURIC_05325). Then: Isocitrate <=> cis-Aconitate + H2O (R01900, EC 4.2.1.3). Catalysed by aconitate hydratase A / 2-methylisocitrate dehydratase: acn. Alternatively: Citrate <=> Isocitrate (R01324, EC 4.2.1.3). Catalysed by aconitate hydratase A / 2-methylisocitrate dehydratase: acn.
Step 3: Isocitrate => 2-Oxoglutarate. Isocitrate + NADP+ <=> Oxalosuccinate + NADPH + H+ (R01899, EC 1.1.1.42). Catalysed by isocitrate dehydrogenase: icd (CAURIC_09205). Then: Oxalosuccinate <=> 2-Oxoglutarate + CO2 (R00268, EC 1.1.1.42). Catalysed by isocitrate dehydrogenase: icd. Alternatively: Isocitrate + NADP+ <=> 2-Oxoglutarate + CO2 + NADPH + H+ (R00267, EC 1.1.1.42). Catalysed by isocitrate dehydrogenase: icd.

[Reaction sequence 3]
Step 1: L-Glutamate => N-Acetyl-L-glutamate. Acetyl-CoA + L-Glutamate <=> CoA + N-Acetyl-L-glutamate (R00259, EC 2.3.1.1). Catalysed by glutamate N-acetyltransferase / amino-acid N-acetyltransferase: argJ (CAURIC_04735).
Step 2: N-Acetyl-L-glutamate => N-Acetyl-L-glutamate 5-phosphate. ATP + N-Acetyl-L-glutamate <=> ADP + N-Acetyl-L-glutamate 5-phosphate (R02649, EC 2.7.2.8). Catalysed by acetylglutamate kinase: argB (CAURIC_04740).
Step 3: N-Acetyl-L-glutamate 5-phosphate => N-Acetyl-L-glutamate 5-semialdehyde. N-Acetyl-L-glutamate 5-semialdehyde + Orthophosphate + NADP+ <=> N-Acetyl-L-glutamate 5-phosphate + NADPH + H+ (R03443, EC 1.2.1.38). Catalysed by N-acetyl-gamma-glutamyl-phosphate reductase: argC (CAURIC_04730).
Step 4: N-Acetyl-L-glutamate 5-semialdehyde => N-Acetylornithine. N-Acetylornithine + 2-Oxoglutarate <=> N-Acetyl-L-glutamate 5-semialdehyde + L-Glutamate (R02283, EC 2.6.1.11). Catalysed by acetylornithine/N-succinyldiaminopimelate aminotransferase: argD (CAURIC_04745).
Step 5: N-Acetylornithine => L-Ornithine. N-Acetylornithine + L-Glutamate <=> L-Ornithine + N-Acetyl-L-glutamate (R02282, EC 2.3.1.35). Catalysed by glutamate N-acetyltransferase / amino-acid N-acetyltransferase: argJ.

[Reaction sequence 4]
Step 1: 3-Methyl-2-oxobutanoic acid + Acetyl-CoA => alpha-Isopropylmalate. alpha-Isopropylmalate + CoA <=> Acetyl-CoA + 3-Methyl-2-oxobutanoic acid + H2O (R01213, EC 2.3.3.13). Catalysed by 2-isopropylmalate synthase: leuA (CAURIC_10770).
Step 2: alpha-Isopropylmalate => (2R,3S)-3-Isopropylmalate. alpha-Isopropylmalate <=> 2-Isopropylmaleate + H2O (R03968, EC 4.2.1.33). Catalysed by 3-isopropylmalate/(R)-2-methylmalate dehydratase large subunit: leuC (CAURIC_06665); 3-isopropylmalate/(R)-2-methylmalate dehydratase small subunit: leuD (CAURIC_06660). Then: (2R,3S)-3-Isopropylmalate <=> 2-Isopropylmaleate + H2O (R04001, EC 4.2.1.33). Catalysed by 3-isopropylmalate/(R)-2-methylmalate dehydratase large subunit: leuC; 3-isopropylmalate/(R)-2-methylmalate dehydratase small subunit: leuD.
Step 3: (2R,3S)-3-Isopropylmalate => 4-Methyl-2-oxopentanoate. (2R,3S)-3-Isopropylmalate + NAD+ <=> (2S)-2-Isopropyl-3-oxosuccinate + NADH + H+ (R04426, EC 1.1.1.85). Catalysed by 3-isopropylmalate dehydrogenase: leuB (CAURIC_06915). Then: 4-Methyl-2-oxopentanoate + CO2 <=> (2S)-2-Isopropyl-3-oxosuccinate (R01652). Non-enzymatic.

[Reaction sequence 5 (genes listed for only part of it)]
Step 1: Pyruvate => (R)-2-Methylmalate. Reaction R07399.
Step 2: (R)-2-Methylmalate => 2-Methylmaleate. (R)-2-Methylmalate <=> 2-Methylmaleate + H2O (R03896, EC 4.2.1.35). Catalysed by 3-isopropylmalate/(R)-2-methylmalate dehydratase large subunit: leuC; 3-isopropylmalate/(R)-2-methylmalate dehydratase small subunit: leuD.
Step 3: 2-Methylmaleate => D-erythro-3-Methylmalate. 2-Methylmaleate + H2O <=> D-erythro-3-Methylmalate (R03898, EC 4.2.1.35). Catalysed by 3-isopropylmalate/(R)-2-methylmalate dehydratase large subunit: leuC; 3-isopropylmalate/(R)-2-methylmalate dehydratase small subunit: leuD.
Step 4: D-erythro-3-Methylmalate => 2-Oxobutanoate. 2-Oxobutanoate + CO2 + NADH + H+ <=> D-erythro-3-Methylmalate + NAD+ (R00994, EC 1.1.1.85). Catalysed by 3-isopropylmalate dehydrogenase: leuB.

[Further reactions]
* L-Aspartate => 4-Phospho-L-aspartate. ATP + L-Aspartate <=> ADP + 4-Phospho-L-aspartate (R00480, EC 2.7.2.4). Catalysed by aspartate kinase: lysC (CAURIC_10725).
* 4-Phospho-L-aspartate => L-Aspartate 4-semialdehyde. L-Aspartate 4-semialdehyde + Orthophosphate + NADP+ <=> 4-Phospho-L-aspartate + NADPH + H+ (R02291, EC 1.2.1.11). Catalysed by aspartate-semialdehyde dehydrogenase: asd (CAURIC_10715).
* 2-Oxoglutarate <=> L-Glutamate. L-Alanine + 2-Oxoglutarate <=> Pyruvate + L-Glutamate (R00258, EC 2.6.1.2). Catalysed by alanine-synthesizing transaminase: alaA (CAURIC_01315).
* 2-Oxoglutarate => Succinyl-CoA. 2-Oxoglutarate + CoA + NAD+ <=> Succinyl-CoA + CO2 + NADH + H+ (R08549, EC 1.2.1.105). Catalysed by dihydrolipoyl dehydrogenase: lpd (CAURIC_10380); multifunctional 2-oxoglutarate metabolism enzyme: odhA (CAURIC_07425).
* 2-Oxoadipate => Glutaryl-CoA. 2-Oxoadipate + CoA + NAD+ <=> Glutaryl-CoA + CO2 + NADH + H+ (R01933, EC 1.2.1.-). Catalysed by dihydrolipoyl dehydrogenase: lpd.
* Pyruvate => Acetyl-CoA. Pyruvate + CoA + NAD+ <=> Acetyl-CoA + CO2 + NADH + H+ (R00209, EC 1.2.1.104). Catalysed by pyruvate dehydrogenase E1 component: aceE (CAURIC_03715); dihydrolipoyl dehydrogenase: lpd; pyruvate dehydrogenase E2 component (dihydrolipoyllysine-residue acetyltransferase): aceF (CAURIC_03900).
* 3-Methyl-2-oxobutanoic acid => 2-Methylpropanoyl-CoA. 3-Methyl-2-oxobutanoic acid + CoA + NAD+ <=> 2-Methylpropanoyl-CoA + CO2 + NADH + H+ (R01210, EC 1.2.1.25). Catalysed by dihydrolipoyl dehydrogenase: lpd.
* 2-Oxobutanoate <=> (S)-2-Aminobutanoate. (S)-2-Aminobutanoate + 2-Oxoglutarate <=> 2-Oxobutanoate + L-Glutamate (R10991, EC 2.6.1.42). Catalysed by branched-chain amino acid aminotransferase: ilvE.
* (S)-3-Methyl-2-oxopentanoic acid => (S)-2-Methylbutanoyl-CoA. (S)-3-Methyl-2-oxopentanoic acid + CoA + NAD+ <=> (S)-2-Methylbutanoyl-CoA + CO2 + NADH + H+ (R03171, EC 1.2.1.25). Catalysed by dihydrolipoyl dehydrogenase: lpd.
* alpha-Isopropylmalate => (2R,3S)-3-Isopropylmalate. (2R,3S)-3-Isopropylmalate <=> alpha-Isopropylmalate (R10170, EC 4.2.1.33). Catalysed by 3-isopropylmalate/(R)-2-methylmalate dehydratase large subunit: leuC; 3-isopropylmalate/(R)-2-methylmalate dehydratase small subunit: leuD.
* (2R,3S)-3-Isopropylmalate => 4-Methyl-2-oxopentanoate. (2R,3S)-3-Isopropylmalate + NAD+ <=> 4-Methyl-2-oxopentanoate + CO2 + NADH + H+ (R10052, EC 1.1.1.85). Catalysed by 3-isopropylmalate dehydrogenase: leuB.
* 4-Methyl-2-oxopentanoate <=> L-Leucine. L-Leucine + 2-Oxoglutarate <=> 4-Methyl-2-oxopentanoate + L-Glutamate (R01090, EC 2.6.1.42). Catalysed by branched-chain amino acid aminotransferase: ilvE.
* 4-Methyl-2-oxopentanoate => 3-Methylbutanoyl-CoA. 4-Methyl-2-oxopentanoate + CoA + NAD+ <=> 3-Methylbutanoyl-CoA + CO2 + NADH + H+ (R01651, EC 1.2.1.25). Catalysed by dihydrolipoyl dehydrogenase: lpd.
* 2-(2'-Methylthio)ethylmalic acid <=> 3-(2'-Methylthio)ethylmalic acid (R08620, EC 4.2.1.170). Catalysed by 3-isopropylmalate/(R)-2-methylmalate dehydratase large subunit: leuC.
* Links 2-Oxo-5-methylthiopentanoic acid and Homomethionine. 2-Oxo-5-methylthiopentanoic acid + L-Amino acid <=> Homomethionine + 2-Oxo acid (R08622, EC 2.6.1.-). Catalysed by branched-chain amino acid aminotransferase: ilvE.
* 2-(3'-Methylthio)propylmalic acid <=> 3-(3'-Methylthio)propylmalic acid (R08624, EC 4.2.1.170). Catalysed by 3-isopropylmalate/(R)-2-methylmalate dehydratase large subunit: leuC.
* Links 2-Oxo-6-methylthiohexanoic acid and Dihomomethionine. 2-Oxo-6-methylthiohexanoic acid + L-Amino acid <=> Dihomomethionine + 2-Oxo acid (R08626, EC 2.6.1.-). Catalysed by branched-chain amino acid aminotransferase: ilvE.
* 2-(4'-Methylthio)butylmalic acid <=> 3-(4'-Methylthio)butylmalic acid (R08628, EC 4.2.1.170). Catalysed by 3-isopropylmalate/(R)-2-methylmalate dehydratase large subunit: leuC.
* 2-(5'-Methylthio)pentylmalic acid <=> 3-(5'-Methylthio)pentylmalic acid (R08634, EC 4.2.1.170). Catalysed by 3-isopropylmalate/(R)-2-methylmalate dehydratase large subunit: leuC.
* 2-(6'-Methylthio)hexylmalic acid <=> 3-(6'-Methylthio)hexylmalic acid (R08641, EC 4.2.1.170). Catalysed by 3-isopropylmalate/(R)-2-methylmalate dehydratase large subunit: leuC.
* 2-(7'-Methylthio)heptylmalic acid <=> 3-(7'-Methylthio)heptylmalic acid (R08645, EC 4.2.1.170). Catalysed by 3-isopropylmalate/(R)-2-methylmalate dehydratase large subunit: leuC.

Name of this pathway: 2-Oxocarboxylic acid metabolism - Corynebacterium auriscanis
KEGG pathway caus01210
Class: Pathway map

[Modules complete in this genome]
* Valine/isoleucine biosynthesis, pyruvate => valine / 2-oxobutanoate => isoleucine (M00019)
* Ornithine biosynthesis, glutamate => ornithine (M00028)
* Citrate cycle, first carbon oxidation, oxaloacetate => 2-oxoglutarate (M00010)
* Citrate cycle, second carbon oxidation, 2-oxoglutarate => oxaloacetate (M00011)
* Leucine biosynthesis, 2-oxoisovalerate => 2-oxoisocaproate (M00432)
* Pyruvate oxidation, pyruvate => acetyl-CoA (M00307)
